36809.583 (emmamglass/ProbioticsAndWomensHealth): Valine, leucine and isoleucine degradation
Organism: Mycobacteroides abscessus
21 reactions and 86 genes.
The model file names no subsystems; reactions are grouped by the subsystem or pathway that their identifiers have in BiGG, VMH, KEGG or MetaCyc, so a group may be only a fragment of its pathway.
Identifiers like mab:MAB_0959 are KEGG genes, often of other species, which seem to stand in for this genome's matching genes.

- Methacrylyl-CoA + H2O <=> (S)-3-Hydroxyisobutyryl-CoA in the cytosol. (S)-3-Hydroxyisobutyryl-CoA hydro-lyase (EC 4.2.1.17), encoded by mab:MAB_0959 or mab:MAB_1187c or mab:MAB_3857c or mab:MAB_4164 or mmv:MYCMA_2524 or mmv:MYCMA_0813 or mab:MAB_4588c or dex:HWD60_13890 or mab:MAB_2737c or mab:MAB_1185c or dih:G7047_23800 or mab:MAB_0606c or mab:MAB_1069c or mab:MAB_3124 or mmv:MYCMA_0432 or myv:G155_11180 or mab:MAB_3859c or mab:MAB_3350 or mab:MAB_0851 or mmv:MYCMA_0431.
- 2-methyl-3-hydroxy-butyryl-CoA <=> Tiglyl-CoA + H2O in the cytosol. Unsaturated Acyl-Coa Hydratase (EC 4.2.1.17), encoded by mab:MAB_0959 or mab:MAB_1187c or mab:MAB_3857c or mab:MAB_4164 or mmv:MYCMA_2524 or mmv:MYCMA_0813 or mab:MAB_4588c or dex:HWD60_13890 or mab:MAB_2737c or mab:MAB_1185c or dih:G7047_23800 or mab:MAB_0606c or mab:MAB_1069c or mab:MAB_3124 or mmv:MYCMA_0432 or myv:G155_11180 or mab:MAB_3859c or mab:MAB_3350 or mab:MAB_0851 or mmv:MYCMA_0431.
- L-methylmalonyl-CoA <=> D-methylmalonyl-CoA in the cytosol. Methylmalonyl-Coa Epimerase (EC 5.1.99.1), encoded by rga:RGR602_CH01482 or mmc:Mmcs_2857 or mab:MAB_1462c.
- Isovaleryl-CoA + FAD <=> FADH2 + Dimethylacryloyl-CoA in the cytosol. Isovaleryl-Coa Dehydrogenase (EC 1.3.8.4, 1.3.99.10, 1.3.99.3), encoded by lih:L63ED372_00053 or mab:MAB_3481 or psee:FRP1_20730 or mmv:MYCMA_0573 or mab:MAB_0328 or sle:sle_64340 or mab:MAB_1863 or nbr:O3I_019270 or cuh:BJN34_31060 or mab:MAB_3487 or mmv:MYCMA_0138 or mab:MAB_2081 or ami:Amir_5666 or kau:B6264_01835 or bot:CIT37_18745 or rpt:Rpal_1908 or rha:RHA1_ro10306 or rpa:RPA1709 or rrs:RoseRS_2972 or rpa:RPA1710 or fre:Franean1_4497 or mab:MAB_4911c or mab:MAB_2085 or eke:EK0264_09235 or mabb:MASS_3646 or psey:GU243_03785.
- Dimethylacryloyl-CoA + H2O <=> 3-Hydroxyisovaleryl-CoA in the cytosol. Enoyl-Coa Hydratase, 3-Hydroxyisovaleryl-Coa Forming (EC 4.2.1.17), encoded by mab:MAB_0959 or mab:MAB_1187c or mab:MAB_3857c or mab:MAB_4164 or mmv:MYCMA_2524 or mmv:MYCMA_0813 or mab:MAB_4588c or dex:HWD60_13890 or mab:MAB_2737c or mab:MAB_1185c or dih:G7047_23800 or mab:MAB_0606c or mab:MAB_1069c or mab:MAB_3124 or mmv:MYCMA_0432 or myv:G155_11180 or mab:MAB_3859c or mab:MAB_3350 or mab:MAB_0851 or mmv:MYCMA_0431.
- ATP + H2CO3 + Dimethylacryloyl-CoA => 3-Methylglutaconyl-CoA + ADP + Phosphate + H+ in the cytosol. Beta-Methylcrotonyl-Coa Carboxylase (EC 6.4.1.4), encoded by pbf:CFX0092_A2467 or mab:MAB_4540c.
- (2R)-3-hydroxy-2-methylpropanoate + NAD <=> (2S)-2-methyl-3-oxopropanoate + NADH + H+ in the cytosol. 3-Hydroxy-2-methylpropanoate:NAD+ oxidoreductase (EC 1.1.1.31, 1.1.1.35), encoded by blut:EW640_11700 or mab:MAB_4486 or mab:MAB_1186c or mpa:MAP_0604 or bot:CIT37_03930 or slau:SLA_6496 or mab:MAB_0851 or bpm:BURPS1710b_0030.
- NAD + CoA + (2S)-2-methyl-3-oxopropanoate <=> NADH + CO2 + Propionyl-CoA in the cytosol. Methylmalonate-Semialdehyde Dehydrogenase (Acylating) (EC 1.2.1.27), encoded by mab:MAB_4346c or mab:MAB_1189c.
- 2-Methylacetoacetyl-CoA + CoA <=> Acetyl-CoA + Propionyl-CoA in the cytosol. Acetyl-Coa C-Acyltransferase (EC 2.3.1.16, 2.3.1.9), encoded by mabb:MASS_2887 or mmv:MYCMA_13235 or mab:MAB_1002 or mabl:MMASJCM_1782 or cef:CE0673 or mab:MAB_3455c.
- ATP + Propionyl-CoA + H2CO3 => ADP + Phosphate + H+ + D-methylmalonyl-CoA in the cytosol. Propionyl-Coa Carboxylase (EC 6.4.1.3), encoded by mab:MAB_1876c or mab:MAB_3643 or cpeg:CPELA_00985 or mab:MAB_1071c or mab:MAB_4539c or mit:OCO_23190 or mab:MAB_3631.
- L-methylmalonyl-CoA <=> Succinyl-CoA in the cytosol. (R)-Methylmalonyl-Coa Coa-Carbonylmutase (EC 5.4.99.2), encoded by mab:MAB_2711c or mab:MAB_2712c.
- L-3-Amino-isobutyrate + 2-Oxoglutarate <=> L-Glutamate + 3-Oxo-2-methylpropanoate in the cytosol. L-3-Amino-isobutanoate:2-oxoglutarate aminotransferase (EC 2.6.1.22), encoded by mab:MAB_0821 or pst:PSPTO_0259 or mabl:MMASJCM_4293.
- 2-Oxoglutarate + L-Valine <=> L-Glutamate + 3-Methyl-2-oxobutanoate in the cytosol. Valine Transaminase (EC 2.6.1.42, 2.6.1.6), encoded by mab:MAB_1950.
- L-Isoleucine + 2-Oxoglutarate <=> 3MOP + L-Glutamate in the cytosol. Isoleucine Transaminase (EC 2.6.1.42), encoded by mab:MAB_1950.
- L-Leucine + 2-Oxoglutarate <=> 4MOP + L-Glutamate in the cytosol. BRANCHED-CHAINAMINOTRANSFERLEU-RXN (EC 2.6.1.42, 2.6.1.6, 2.6.1.67), encoded by mab:MAB_1950.
- TPP + H+ + 4MOP <=> 3-Methyl-1-hydroxybutyl-TPP + CO2 in the cytosol. 3-methyl-2-oxobutanoate dehydrogenase, 4-Methyl-2-oxopentanoate transforming (EC 1.2.4.4), encoded by app:CAP2UW1_1243.
- TPP + H+ + 3MOP <=> 2-Methyl-1-hydroxybutyl-TPP + CO2 in the cytosol. 3-methyl-2-oxobutanoate dehydrogenase, 3-Methyl-2-oxopentanoate transforming (EC 1.2.4.4), encoded by app:CAP2UW1_1243.
- TPP + H+ + 3-Methyl-2-oxobutanoate <=> CO2 + 2-Methyl-1-hydroxypropyl-TPP in the cytosol. 3-methyl-2-oxobutanoate dehydrogenase (EC 1.2.4.4), encoded by app:CAP2UW1_1243.
- 2-Methyl-1-hydroxypropyl-TPP + Lipoamide <=> TPP + S-(2-Methylpropionyl)-dihydrolipoamide in the cytosol. 3-methyl-2-oxobutanoate dehydrogenase, 2-Methyl-1-hydroxypropyl-ThPP transforming (EC 1.2.4.4), encoded by app:CAP2UW1_1243.
- 3-Oxo-2-methylpropanoate + H2O + NAD <=> NADH + 2 H+ + Methylmalonate in the cytosol. (S)-Methylmalonate semialdehyde:NAD+ oxidoreductase (EC 1.2.1.3), encoded by rfr:Rfer_1025 or mab:MAB_3649 or mab:MAB_1218 or mab:MAB_4484 or mab:MAB_4605c.
- NAD + 2-methyl-3-hydroxy-butyryl-CoA <=> NADH + H+ + 2-Methylacetoacetyl-CoA in the cytosol. (2S,3S)-3-hydroxy-2-methylbutanoyl-CoA:NAD+ oxidoreductase (EC 1.1.1.178, 1.1.1.35), encoded by sale:EPH95_16455 or mab:MAB_0851.